KBase model GCF_000376645.1: Cofactor and Prosthetic Group Biosynthesis
Organism: Mannheimia haemolytica M42548
6 reactions and 5 genes.
The model file names no subsystems; reactions are grouped by the subsystem or pathway that their identifiers have in BiGG, VMH, KEGG or MetaCyc, so a group may be only a fragment of its pathway.

reaction | equation | compartment | EC | gene rule | PMID
Biotin synthase | S-Adenosyl-L-methionine + S + Dethiobiotin => L-Methionine + H+ + BIOT + 5'-Deoxyadenosine | cytosol | 2.8.1.6 | MHH_RS21670 | -
2C-methyl-D-erythritol 2,4 cyclodiphosphate dehydratase | NADH + H+ + 2-C-methyl-D-erythritol2-4-cyclodiphosphate => H2O + NAD + 1-Hydroxy-2-methyl-2-butenyl 4-diphosphate | cytosol | - | MHH_RS13910 | -
protoporphyrinogen oxidase (anaerobic) | 3 Fumarate + ProtoporphyrinogenIX <=> 3 Succinate + Protoporphyrin | cytosol | 1.3.3.4 | MHH_RS16135 | -
S-adenosylmethione:2-demethylmenaquinone methyltransferase | S-Adenosyl-L-methionine + 2-Demethylmenaquinone 8 => S-Adenosyl-homocysteine + H+ + Menaquinone 8 | cytosol | - | MHH_RS19845 | -
thiazole phosphate synthesis | ATP + L-Tyrosine + L-Cysteine + 1-deoxy-D-xylulose5-phosphate => H2O + CO2 + PPi + AMP + L-Alanine + 2 H+ + 4-Methyl-5--2-phosphoethyl-thiazole + 4-Hydroxy-benzylalcohol | cytosol | - | MHH_RS21375 | -
4-amino-2-methyl-5-phosphomethylpyrimidine synthetase | H2O + NAD + AIR => NADH + 2 Formate + 4 H+ + 4-Amino-5-phosphomethyl-2-methylpyrimidine | cytosol | - | - | -

Genes: MHH_RS21670, MHH_RS13910, MHH_RS16135, MHH_RS19845, MHH_RS21375